Organism: Mus musculus
Category: Metabolite Pathway / Metabolic

Reactions among these elements:
1. Dihydroxyacetone phosphate + NADH => Glycerol 3-phosphate + NAD; catalysed by Glycerol-3-phosphate dehydrogenase [NAD(+)], cytoplasmic (Gpd1)
2. Isotetracosanoyl-CoA + Glycerol 3-phosphate => Coenzyme A + LysoPA(i-24:0/0:0); catalysed by Glycerol-3-phosphate acyltransferase (Gpam)
3. LysoPA(i-24:0/0:0) + Anteisopentadecanoyl-CoA => Coenzyme A + PA(i-24:0/a-15:0); catalysed by 1-Acyl-sn-glycerol-3-phosphate acyltransferase (Agpat2)
4. PA(i-24:0/a-15:0) + Water => DG(i-24:0/a-15:0/0:0) + Phosphate; catalysed by Phosphatidate phosphatase (Lpin1)
5. DG(i-24:0/a-15:0/0:0) + Anteisoheneicosanoyl-CoA => TG(i-24:0/a-15:0/a-21:0) + Coenzyme A; catalysed by Diacylglycerol O-acyltransferase

Proteins:
Glycerol-3-phosphate dehydrogenase [NAD(+)], cytoplasmic (Gpd1, P13707)

Metabolites:
Anteisoheneicosanoyl-CoA; Anteisopentadecanoyl-CoA; Coenzyme A; DG(i-24:0/a-15:0/0:0); Dihydroxyacetone phosphate; Glycerol 3-phosphate; Hydrogen Ion; Isotetracosanoyl-CoA; LysoPA(i-24:0/0:0); NAD; NADH; PA(i-24:0/a-15:0); Phosphate; TG(i-24:0/a-15:0/a-21:0); Water

Summary:
A triglyceride (TG, triacylglycerol, TAG, or triacylglyceride) is an ester derived from glycerol and three fatty acids. Triglycerides are the main constituents of body fat in humans and other animals, as well as vegetable fat. They are also present in the blood to enable the bidirectional transference of adipose fat and blood glucose from the liver, and are a major component of human skin oils. (Wikipedia) De novo biosynthesis of triglycerides is also known as the phosphatidic acid pathway, and it is mainly associated with the liver and adipose tissue. All membrane-localized enzymes are coloured dark green in the image. First, dihydroxyacetone phosphate (or glycerone phosphate) from glycolysis is used by the cytosolic enzyme glycerol-3-phosphate dehydrogenase [NAD(+)] to synthesize sn-glycerol 3-phosphate. Second, the mitochondrial outer membrane enzyme glycerol-3-phosphate acyltransferase esterifies an acyl-group to the sn-1 position of sn-glycerol 3-phosphate to form 1-acyl-sn-glycerol 3-phosphate (lysophosphatidic acid or LPA). The next three steps are localized to the endoplasmic reticulum membrane. The enzyme 1-acyl-sn-glycerol-3-phosphate acyltransferase converts LPA into phosphatidic acid (1,2-diacyl-sn-glycerol 3-phosphate) by esterifying an acyl-group to the sn-2 position of the glycerol backbone. Next, magnesium-dependent phosphatidate phosphatase catalyzes the conversion of phosphatidic acid into diacylglycerol. Last, the enzyme diacylglycerol O-acyltransferase synthesizes triacylglycerol from diacylglycerol and a fatty acyl-CoA.

References:
PMID 3027100, PMID 3755721, PMID 3015943, PMID 1721057, PMID 16682971, PMID 16141072, PMID 9299423, PMID 14656967, PMID 15367102, PMID 11792863, PMID 11138012, PMID 9789033

Pathway: De Novo Triacylglycerol Biosynthesis TG(i-24:0/a-15:0/a-21:0) (SMP0149740)